A KEGG organism pathway
Organism: Vibrio coralliilyticus OCN014 (Prokaryotes > Bacteria > other Gammaproteobacteria > Vibrio)
Derived from the reference map by orthology, which does not show that the pathway is active here.
Only part of this genome's gene assignments is listed here. (part 1 of 5)

Reaction sequence 1
1. Acetyl-[acyl-carrier protein] + Malonyl-[acyl-carrier protein] <=> Acetoacetyl-[acp]. Acetyl-[acyl-carrier protein] + Malonyl-[acyl-carrier protein] <=> Acetoacetyl-[acp] + CO2 + Acyl-carrier protein (R04355, EC 2.3.1.179, 2.3.1.41). Catalysed by 3-oxoacyl-[acyl-carrier-protein] synthase I: JV59_35100; 3-oxoacyl-[acyl-carrier-protein] synthase II: JV59_34485.
2. Acetoacetyl-[acp] <=> (3R)-3-Hydroxybutanoyl-[acyl-carrier protein]. (3R)-3-Hydroxybutanoyl-[acyl-carrier protein] + NADP+ <=> Acetoacetyl-[acp] + NADPH + H+ (R04533, EC 1.1.1.100). Catalysed by 3-oxoacyl-[acyl-carrier protein] reductase: JV59_18105, fabG (JV59_18455), JV59_25830, fabG (JV59_34495).
3. (3R)-3-Hydroxybutanoyl-[acyl-carrier protein] <=> But-2-enoyl-[acyl-carrier protein]. (3R)-3-Hydroxybutanoyl-[acyl-carrier protein] <=> But-2-enoyl-[acyl-carrier protein] + H2O (R04428, EC 4.2.1.59). Catalysed by 3-hydroxyacyl-[acyl-carrier protein] dehydratase / trans-2-decenoyl-[acyl-carrier protein] isomerase: JV59_31630; 3-hydroxyacyl-[acyl-carrier-protein] dehydratase: JV59_26905.
4. But-2-enoyl-[acyl-carrier protein] <=> Butyryl-[acp]. Butyryl-[acp] + NAD+ <=> But-2-enoyl-[acyl-carrier protein] + NADH + H+ (R04429, EC 1.3.1.9). Catalysed by enoyl-[acyl-carrier protein] reductase / trans-2-enoyl-CoA reductase (NAD+): JV59_19360, JV59_28775.
5. Butyryl-[acp] + Malonyl-[acyl-carrier protein] <=> 3-Oxohexanoyl-[acp]. Butyryl-[acp] + Malonyl-[acyl-carrier protein] <=> 3-Oxohexanoyl-[acp] + CO2 + Acyl-carrier protein (R04952, EC 2.3.1.179, 2.3.1.41). Catalysed by 3-oxoacyl-[acyl-carrier-protein] synthase I: JV59_35100; 3-oxoacyl-[acyl-carrier-protein] synthase II: JV59_34485.
6. 3-Oxohexanoyl-[acp] <=> (3R)-3-Hydroxyhexanoyl-[acyl-carrier protein]. (3R)-3-Hydroxyhexanoyl-[acyl-carrier protein] + NADP+ <=> 3-Oxohexanoyl-[acp] + NADPH + H+ (R04953, EC 1.1.1.100). Catalysed by 3-oxoacyl-[acyl-carrier protein] reductase: JV59_18105, fabG, JV59_25830.
7. (3R)-3-Hydroxyhexanoyl-[acyl-carrier protein] <=> trans-Hex-2-enoyl-[acp]. (3R)-3-Hydroxyhexanoyl-[acyl-carrier protein] <=> trans-Hex-2-enoyl-[acp] + H2O (R04954, EC 4.2.1.59). Catalysed by 3-hydroxyacyl-[acyl-carrier protein] dehydratase / trans-2-decenoyl-[acyl-carrier protein] isomerase: JV59_31630; 3-hydroxyacyl-[acyl-carrier-protein] dehydratase: JV59_26905.
8. trans-Hex-2-enoyl-[acp] <=> Hexanoyl-[acp]. Hexanoyl-[acp] + NAD+ <=> trans-Hex-2-enoyl-[acp] + NADH + H+ (R04955, EC 1.3.1.9). Catalysed by enoyl-[acyl-carrier protein] reductase / trans-2-enoyl-CoA reductase (NAD+): JV59_19360, JV59_28775.
9. Hexanoyl-[acp] + Malonyl-[acyl-carrier protein] <=> 3-Oxooctanoyl-[acp]. Hexanoyl-[acp] + Malonyl-[acyl-carrier protein] <=> 3-Oxooctanoyl-[acp] + CO2 + Acyl-carrier protein (R04957, EC 2.3.1.179, 2.3.1.41). Catalysed by 3-oxoacyl-[acyl-carrier-protein] synthase I: JV59_35100; 3-oxoacyl-[acyl-carrier-protein] synthase II: JV59_34485.
10. 3-Oxooctanoyl-[acp] <=> (3R)-3-Hydroxyoctanoyl-[acyl-carrier protein]. (3R)-3-Hydroxyoctanoyl-[acyl-carrier protein] + NADP+ <=> 3-Oxooctanoyl-[acp] + NADPH + H+ (R04536, EC 1.1.1.100). Catalysed by 3-oxoacyl-[acyl-carrier protein] reductase: JV59_18105, fabG, JV59_25830.
11. (3R)-3-Hydroxyoctanoyl-[acyl-carrier protein] <=> trans-Oct-2-enoyl-[acp]. (3R)-3-Hydroxyoctanoyl-[acyl-carrier protein] <=> trans-Oct-2-enoyl-[acp] + H2O (R04537, EC 4.2.1.59). Catalysed by 3-hydroxyacyl-[acyl-carrier protein] dehydratase / trans-2-decenoyl-[acyl-carrier protein] isomerase: JV59_31630; 3-hydroxyacyl-[acyl-carrier-protein] dehydratase: JV59_26905.
12. trans-Oct-2-enoyl-[acp] <=> Octanoyl-[acp]. Octanoyl-[acp] + NAD+ <=> trans-Oct-2-enoyl-[acp] + NADH + H+ (R04958, EC 1.3.1.9). Catalysed by enoyl-[acyl-carrier protein] reductase / trans-2-enoyl-CoA reductase (NAD+): JV59_19360, JV59_28775.
13. Octanoyl-[acp] + Malonyl-[acyl-carrier protein] <=> 3-Oxodecanoyl-[acp]. Octanoyl-[acp] + Malonyl-[acyl-carrier protein] <=> 3-Oxodecanoyl-[acp] + CO2 + Acyl-carrier protein (R04960, EC 2.3.1.179, 2.3.1.41). Catalysed by 3-oxoacyl-[acyl-carrier-protein] synthase I: JV59_35100; 3-oxoacyl-[acyl-carrier-protein] synthase II: JV59_34485.
14. 3-Oxodecanoyl-[acp] <=> (3R)-3-Hydroxydecanoyl-[acyl-carrier protein]. (3R)-3-Hydroxydecanoyl-[acyl-carrier protein] + NADP+ <=> 3-Oxodecanoyl-[acp] + NADPH (R04534, EC 1.1.1.100). Catalysed by 3-oxoacyl-[acyl-carrier protein] reductase: JV59_18105, fabG, JV59_25830.
15. (3R)-3-Hydroxydecanoyl-[acyl-carrier protein] <=> trans-Dec-2-enoyl-[acp]. (3R)-3-Hydroxydecanoyl-[acyl-carrier protein] <=> trans-Dec-2-enoyl-[acp] + H2O (R04535, EC 4.2.1.59). Catalysed by 3-hydroxyacyl-[acyl-carrier protein] dehydratase / trans-2-decenoyl-[acyl-carrier protein] isomerase: JV59_31630; 3-hydroxyacyl-[acyl-carrier-protein] dehydratase: JV59_26905.
16. trans-Dec-2-enoyl-[acp] <=> Decanoyl-[acp]. Decanoyl-[acp] + NAD+ <=> trans-Dec-2-enoyl-[acp] + NADH + H+ (R04961, EC 1.3.1.9). Catalysed by enoyl-[acyl-carrier protein] reductase / trans-2-enoyl-CoA reductase (NAD+): JV59_19360, JV59_28775.
17. Decanoyl-[acp] + Malonyl-[acyl-carrier protein] <=> 3-Oxododecanoyl-[acp]. Decanoyl-[acp] + Malonyl-[acyl-carrier protein] <=> 3-Oxododecanoyl-[acp] + CO2 + Acyl-carrier protein (R04963, EC 2.3.1.179, 2.3.1.41). Catalysed by 3-oxoacyl-[acyl-carrier-protein] synthase I: JV59_35100; 3-oxoacyl-[acyl-carrier-protein] synthase II: JV59_34485.
18. 3-Oxododecanoyl-[acp] <=> (3R)-3-Hydroxydodecanoyl-[acyl-carrier protein]. (3R)-3-Hydroxydodecanoyl-[acyl-carrier protein] + NADP+ <=> 3-Oxododecanoyl-[acp] + NADPH + H+ (R04964, EC 1.1.1.100). Catalysed by 3-oxoacyl-[acyl-carrier protein] reductase: JV59_18105, fabG, JV59_25830.
19. (3R)-3-Hydroxydodecanoyl-[acyl-carrier protein] <=> trans-Dodec-2-enoyl-[acp]. (3R)-3-Hydroxydodecanoyl-[acyl-carrier protein] <=> trans-Dodec-2-enoyl-[acp] + H2O (R04965, EC 4.2.1.59). Catalysed by 3-hydroxyacyl-[acyl-carrier protein] dehydratase / trans-2-decenoyl-[acyl-carrier protein] isomerase: JV59_31630; 3-hydroxyacyl-[acyl-carrier-protein] dehydratase: JV59_26905.
20. trans-Dodec-2-enoyl-[acp] <=> Dodecanoyl-[acyl-carrier protein]. Dodecanoyl-[acyl-carrier protein] + NAD+ <=> trans-Dodec-2-enoyl-[acp] + NADH + H+ (R04724, EC 1.3.1.9). Catalysed by enoyl-[acyl-carrier protein] reductase / trans-2-enoyl-CoA reductase (NAD+): JV59_19360, JV59_28775.
21. Dodecanoyl-[acyl-carrier protein] + Malonyl-[acyl-carrier protein] <=> 3-Oxotetradecanoyl-[acp]. Dodecanoyl-[acyl-carrier protein] + Malonyl-[acyl-carrier protein] <=> 3-Oxotetradecanoyl-[acp] + CO2 + Acyl-carrier protein (R04726, EC 2.3.1.179, 2.3.1.41). Catalysed by 3-oxoacyl-[acyl-carrier-protein] synthase I: JV59_35100; 3-oxoacyl-[acyl-carrier-protein] synthase II: JV59_34485.
22. 3-Oxotetradecanoyl-[acp] <=> (3R)-3-Hydroxytetradecanoyl-[acyl-carrier protein]. (3R)-3-Hydroxytetradecanoyl-[acyl-carrier protein] + NADP+ <=> 3-Oxotetradecanoyl-[acp] + NADPH + H+ (R04566, EC 1.1.1.100). Catalysed by 3-oxoacyl-[acyl-carrier protein] reductase: JV59_18105, fabG, JV59_25830.
23. (3R)-3-Hydroxytetradecanoyl-[acyl-carrier protein] <=> trans-Tetradec-2-enoyl-[acp]. (3R)-3-Hydroxytetradecanoyl-[acyl-carrier protein] <=> trans-Tetradec-2-enoyl-[acp] + H2O (R04568, EC 4.2.1.59). Catalysed by 3-hydroxyacyl-[acyl-carrier protein] dehydratase / trans-2-decenoyl-[acyl-carrier protein] isomerase: JV59_31630; 3-hydroxyacyl-[acyl-carrier-protein] dehydratase: JV59_26905.
24. trans-Tetradec-2-enoyl-[acp] <=> Tetradecanoyl-[acp]. Tetradecanoyl-[acp] + NAD+ <=> trans-Tetradec-2-enoyl-[acp] + NADH + H+ (R04966, EC 1.3.1.9). Catalysed by enoyl-[acyl-carrier protein] reductase / trans-2-enoyl-CoA reductase (NAD+): JV59_19360, JV59_28775.
25. Tetradecanoyl-[acp] + Malonyl-[acyl-carrier protein] <=> 3-Oxohexadecanoyl-[acp]. Tetradecanoyl-[acp] + Malonyl-[acyl-carrier protein] <=> 3-Oxohexadecanoyl-[acp] + CO2 + Acyl-carrier protein (R04968, EC 2.3.1.179, 2.3.1.41). Catalysed by 3-oxoacyl-[acyl-carrier-protein] synthase I: JV59_35100; 3-oxoacyl-[acyl-carrier-protein] synthase II: JV59_34485.
26. 3-Oxohexadecanoyl-[acp] <=> (3R)-3-Hydroxypalmitoyl-[acyl-carrier protein]. (3R)-3-Hydroxypalmitoyl-[acyl-carrier protein] + NADP+ <=> 3-Oxohexadecanoyl-[acp] + NADPH + H+ (R04543, EC 1.1.1.100). Catalysed by 3-oxoacyl-[acyl-carrier protein] reductase: JV59_18105, fabG, JV59_25830.
27. (3R)-3-Hydroxypalmitoyl-[acyl-carrier protein] <=> trans-Hexadec-2-enoyl-[acp]. (3R)-3-Hydroxypalmitoyl-[acyl-carrier protein] <=> trans-Hexadec-2-enoyl-[acp] + H2O (R04544, EC 4.2.1.59). Catalysed by 3-hydroxyacyl-[acyl-carrier protein] dehydratase / trans-2-decenoyl-[acyl-carrier protein] isomerase: JV59_31630; 3-hydroxyacyl-[acyl-carrier-protein] dehydratase: JV59_26905.
28. trans-Hexadec-2-enoyl-[acp] <=> Hexadecanoyl-[acp]. Hexadecanoyl-[acp] + NAD+ <=> trans-Hexadec-2-enoyl-[acp] + NADH + H+ (R04969, EC 1.3.1.9). Catalysed by enoyl-[acyl-carrier protein] reductase / trans-2-enoyl-CoA reductase (NAD+): JV59_19360, JV59_28775.

Reaction sequence 2 (genes listed for only part of it)
1. Palmitoyl-CoA <=> trans-Hexadec-2-enoyl-CoA. Reaction R01279.
2. trans-Hexadec-2-enoyl-CoA <=> (S)-3-Hydroxyhexadecanoyl-CoA. (S)-3-Hydroxyhexadecanoyl-CoA <=> trans-Hexadec-2-enoyl-CoA + H2O (R04738, EC 4.2.1.17). Catalysed by 3-hydroxyacyl-CoA dehydrogenase / enoyl-CoA hydratase / 3-hydroxybutyryl-CoA epimerase: fadJ (JV59_34865); 3-hydroxyacyl-CoA dehydrogenase / enoyl-CoA hydratase / 3-hydroxybutyryl-CoA epimerase / enoyl-CoA isomerase: fadB (JV59_39385).
3. (S)-3-Hydroxyhexadecanoyl-CoA <=> 3-Oxopalmitoyl-CoA. (S)-3-Hydroxyhexadecanoyl-CoA + NAD+ <=> 3-Oxopalmitoyl-CoA + NADH + H+ (R04737, EC 1.1.1.35). Catalysed by 3-hydroxyacyl-CoA dehydrogenase / enoyl-CoA hydratase / 3-hydroxybutyryl-CoA epimerase: fadJ; 3-hydroxyacyl-CoA dehydrogenase / enoyl-CoA hydratase / 3-hydroxybutyryl-CoA epimerase / enoyl-CoA isomerase: fadB.
4. 3-Oxopalmitoyl-CoA <=> Tetradecanoyl-CoA + Acetyl-CoA. Tetradecanoyl-CoA + Acetyl-CoA <=> CoA + 3-Oxopalmitoyl-CoA (R03991, EC 2.3.1.16). Catalysed by acetyl-CoA acyltransferase: JV59_34870, fadA (JV59_39380).
5. Tetradecanoyl-CoA <=> trans-Tetradec-2-enoyl-CoA. Reaction R03990.
6. trans-Tetradec-2-enoyl-CoA <=> (S)-3-Hydroxytetradecanoyl-CoA. (S)-3-Hydroxytetradecanoyl-CoA <=> trans-Tetradec-2-enoyl-CoA + H2O (R04740, EC 4.2.1.17). Catalysed by 3-hydroxyacyl-CoA dehydrogenase / enoyl-CoA hydratase / 3-hydroxybutyryl-CoA epimerase: fadJ; 3-hydroxyacyl-CoA dehydrogenase / enoyl-CoA hydratase / 3-hydroxybutyryl-CoA epimerase / enoyl-CoA isomerase: fadB.
7. (S)-3-Hydroxytetradecanoyl-CoA <=> 3-Oxotetradecanoyl-CoA. (S)-3-Hydroxytetradecanoyl-CoA + NAD+ <=> 3-Oxotetradecanoyl-CoA + NADH (R04739, EC 1.1.1.35). Catalysed by 3-hydroxyacyl-CoA dehydrogenase / enoyl-CoA hydratase / 3-hydroxybutyryl-CoA epimerase: fadJ; 3-hydroxyacyl-CoA dehydrogenase / enoyl-CoA hydratase / 3-hydroxybutyryl-CoA epimerase / enoyl-CoA isomerase: fadB.
8. 3-Oxotetradecanoyl-CoA <=> Lauroyl-CoA + Acetyl-CoA. Lauroyl-CoA + Acetyl-CoA <=> CoA + 3-Oxotetradecanoyl-CoA (R03858, EC 2.3.1.16). Catalysed by acetyl-CoA acyltransferase: JV59_34870, fadA.
9. Lauroyl-CoA <=> 2-trans-Dodecenoyl-CoA. Reaction R03857.
10. 2-trans-Dodecenoyl-CoA <=> (S)-3-Hydroxydodecanoyl-CoA. (S)-3-Hydroxydodecanoyl-CoA <=> 2-trans-Dodecenoyl-CoA + H2O (R04170, EC 4.2.1.17). Catalysed by 3-hydroxyacyl-CoA dehydrogenase / enoyl-CoA hydratase / 3-hydroxybutyryl-CoA epimerase: fadJ; 3-hydroxyacyl-CoA dehydrogenase / enoyl-CoA hydratase / 3-hydroxybutyryl-CoA epimerase / enoyl-CoA isomerase: fadB.
11. (S)-3-Hydroxydodecanoyl-CoA <=> 3-Oxododecanoyl-CoA. (S)-3-Hydroxydodecanoyl-CoA + NAD+ <=> 3-Oxododecanoyl-CoA + NADH + H+ (R04741, EC 1.1.1.35). Catalysed by 3-hydroxyacyl-CoA dehydrogenase / enoyl-CoA hydratase / 3-hydroxybutyryl-CoA epimerase: fadJ; 3-hydroxyacyl-CoA dehydrogenase / enoyl-CoA hydratase / 3-hydroxybutyryl-CoA epimerase / enoyl-CoA isomerase: fadB.
12. 3-Oxododecanoyl-CoA <=> Decanoyl-CoA + Acetyl-CoA. Decanoyl-CoA + Acetyl-CoA <=> CoA + 3-Oxododecanoyl-CoA (R04742, EC 2.3.1.16). Catalysed by acetyl-CoA acyltransferase: JV59_34870, fadA.
13. Decanoyl-CoA <=> trans-Dec-2-enoyl-CoA. Reaction R04754.
14. trans-Dec-2-enoyl-CoA <=> (S)-Hydroxydecanoyl-CoA. (S)-Hydroxydecanoyl-CoA <=> trans-Dec-2-enoyl-CoA + H2O (R04744, EC 4.2.1.17). Catalysed by 3-hydroxyacyl-CoA dehydrogenase / enoyl-CoA hydratase / 3-hydroxybutyryl-CoA epimerase: fadJ; 3-hydroxyacyl-CoA dehydrogenase / enoyl-CoA hydratase / 3-hydroxybutyryl-CoA epimerase / enoyl-CoA isomerase: fadB.
15. (S)-Hydroxydecanoyl-CoA <=> 3-Oxodecanoyl-CoA. Reaction R04743.
16. 3-Oxodecanoyl-CoA <=> Octanoyl-CoA + Acetyl-CoA. Octanoyl-CoA + Acetyl-CoA <=> CoA + 3-Oxodecanoyl-CoA (R03778, EC 2.3.1.16). Catalysed by acetyl-CoA acyltransferase: JV59_34870, fadA.
17. Octanoyl-CoA <=> trans-Oct-2-enoyl-CoA. Reaction R03777.
18. trans-Oct-2-enoyl-CoA <=> (S)-3-Hydroxyoctanoyl-CoA. (S)-3-Hydroxyoctanoyl-CoA <=> trans-Oct-2-enoyl-CoA + H2O (R04746, EC 4.2.1.17). Catalysed by 3-hydroxyacyl-CoA dehydrogenase / enoyl-CoA hydratase / 3-hydroxybutyryl-CoA epimerase: fadJ; 3-hydroxyacyl-CoA dehydrogenase / enoyl-CoA hydratase / 3-hydroxybutyryl-CoA epimerase / enoyl-CoA isomerase: fadB.
19. (S)-3-Hydroxyoctanoyl-CoA <=> 3-Oxooctanoyl-CoA. (S)-3-Hydroxyoctanoyl-CoA + NAD+ <=> 3-Oxooctanoyl-CoA + NADH + H+ (R04745, EC 1.1.1.35). Catalysed by 3-hydroxyacyl-CoA dehydrogenase / enoyl-CoA hydratase / 3-hydroxybutyryl-CoA epimerase: fadJ; 3-hydroxyacyl-CoA dehydrogenase / enoyl-CoA hydratase / 3-hydroxybutyryl-CoA epimerase / enoyl-CoA isomerase: fadB.
20. 3-Oxooctanoyl-CoA <=> Hexanoyl-CoA + Acetyl-CoA. Hexanoyl-CoA + Acetyl-CoA <=> CoA + 3-Oxooctanoyl-CoA (R04747, EC 2.3.1.16). Catalysed by acetyl-CoA acyltransferase: JV59_34870, fadA.
21. Hexanoyl-CoA <=> trans-Hex-2-enoyl-CoA. Reaction R04751.
22. trans-Hex-2-enoyl-CoA <=> (S)-Hydroxyhexanoyl-CoA. (S)-Hydroxyhexanoyl-CoA <=> trans-Hex-2-enoyl-CoA + H2O (R04749, EC 4.2.1.17). Catalysed by 3-hydroxyacyl-CoA dehydrogenase / enoyl-CoA hydratase / 3-hydroxybutyryl-CoA epimerase: fadJ; 3-hydroxyacyl-CoA dehydrogenase / enoyl-CoA hydratase / 3-hydroxybutyryl-CoA epimerase / enoyl-CoA isomerase: fadB.
23. (S)-Hydroxyhexanoyl-CoA <=> 3-Oxohexanoyl-CoA. (S)-Hydroxyhexanoyl-CoA + NAD+ <=> 3-Oxohexanoyl-CoA + NADH + H+ (R04748, EC 1.1.1.35). Catalysed by 3-hydroxyacyl-CoA dehydrogenase / enoyl-CoA hydratase / 3-hydroxybutyryl-CoA epimerase: fadJ; 3-hydroxyacyl-CoA dehydrogenase / enoyl-CoA hydratase / 3-hydroxybutyryl-CoA epimerase / enoyl-CoA isomerase: fadB.
24. 3-Oxohexanoyl-CoA <=> Butanoyl-CoA + Acetyl-CoA. Acetyl-CoA + Butanoyl-CoA <=> CoA + 3-Oxohexanoyl-CoA (R01177, EC 2.3.1.16, 2.3.1.9). Catalysed by acetyl-CoA C-acetyltransferase: JV59_18425, JV59_19605, JV59_29570; acetyl-CoA acyltransferase: JV59_34870, fadA.
25. Butanoyl-CoA <=> Crotonoyl-CoA. Reaction R01175.
26. Crotonoyl-CoA <=> (S)-3-Hydroxybutanoyl-CoA. (S)-3-Hydroxybutanoyl-CoA <=> Crotonoyl-CoA + H2O (R03026, EC 4.2.1.17). Catalysed by 3-hydroxyacyl-CoA dehydrogenase / enoyl-CoA hydratase / 3-hydroxybutyryl-CoA epimerase: fadJ; 3-hydroxyacyl-CoA dehydrogenase / enoyl-CoA hydratase / 3-hydroxybutyryl-CoA epimerase / enoyl-CoA isomerase: fadB.
27. (S)-3-Hydroxybutanoyl-CoA <=> Acetoacetyl-CoA. (S)-3-Hydroxybutanoyl-CoA + NAD+ <=> Acetoacetyl-CoA + NADH + H+ (R01975, EC 1.1.1.35). Catalysed by 3-hydroxyacyl-CoA dehydrogenase / enoyl-CoA hydratase / 3-hydroxybutyryl-CoA epimerase: fadJ; 3-hydroxyacyl-CoA dehydrogenase / enoyl-CoA hydratase / 3-hydroxybutyryl-CoA epimerase / enoyl-CoA isomerase: fadB.
28. Acetoacetyl-CoA <=> Acetyl-CoA. 2 Acetyl-CoA <=> CoA + Acetoacetyl-CoA (R00238, EC 2.3.1.16, 2.3.1.9). Catalysed by acetyl-CoA C-acetyltransferase: JV59_18425, JV59_19605, JV59_29570; acetyl-CoA acyltransferase: JV59_34870, fadA.

Reaction sequence 3 (genes listed for only part of it)
1. GTP <=> Formamidopyrimidine nucleoside triphosphate. GTP + H2O <=> Formamidopyrimidine nucleoside triphosphate (R00428, EC 3.5.4.16). Catalysed by GTP cyclohydrolase IA: folE (JV59_18770), folE (JV59_27995).
2. Formamidopyrimidine nucleoside triphosphate <=> 2,5-Diaminopyrimidine nucleoside triphosphate. Formamidopyrimidine nucleoside triphosphate + H2O <=> 2,5-Diaminopyrimidine nucleoside triphosphate + Formate (R05046, EC 3.5.4.16). Catalysed by GTP cyclohydrolase IA: folE.
3. 2,5-Diaminopyrimidine nucleoside triphosphate <=> 2,5-Diamino-6-(5'-triphosphoryl-3',4'-trihydroxy-2'-oxopentyl)-amino-4-oxopyrimidine (R05048, EC 3.5.4.16). Catalysed by GTP cyclohydrolase IA: folE.
4. 2,5-Diamino-6-(5'-triphosphoryl-3',4'-trihydroxy-2'-oxopentyl)-amino-4-oxopyrimidine <=> 7,8-Dihydroneopterin 3'-triphosphate. 7,8-Dihydroneopterin 3'-triphosphate + H2O <=> 2,5-Diamino-6-(5'-triphosphoryl-3',4'-trihydroxy-2'-oxopentyl)-amino-4-oxopyrimidine (R04639, EC 3.5.4.16). Catalysed by GTP cyclohydrolase IA: folE.
5. 7,8-Dihydroneopterin 3'-triphosphate <=> Dihydroneopterin phosphate. 7,8-Dihydroneopterin 3'-triphosphate + H2O <=> Dihydroneopterin phosphate + Diphosphate (R04638, EC 3.6.1.67). Catalysed by dihydroneopterin triphosphate diphosphatase: JV59_24640.
6. Dihydroneopterin phosphate <=> 7,8-Dihydroneopterin. Reaction R04621.
  Alternative to steps 5-6: 7,8-Dihydroneopterin 3'-triphosphate <=> 7,8-Dihydroneopterin. 7,8-Dihydroneopterin 3'-triphosphate + 3 H2O <=> 7,8-Dihydroneopterin + 3 Orthophosphate (R04620, EC 3.1.3.1). Catalysed by alkaline phosphatase: JV59_28240.
7. 7,8-Dihydroneopterin <=> 6-(Hydroxymethyl)-7,8-dihydropterin. 7,8-Dihydroneopterin <=> Glycolaldehyde + 6-(Hydroxymethyl)-7,8-dihydropterin (R03504, EC 4.1.2.25). Catalysed by 7,8-dihydroneopterin aldolase/epimerase/oxygenase: folB (JV59_26555).
8. 6-(Hydroxymethyl)-7,8-dihydropterin <=> 6-Hydroxymethyl-7,8-dihydropterin diphosphate. ATP + 6-(Hydroxymethyl)-7,8-dihydropterin <=> AMP + 6-Hydroxymethyl-7,8-dihydropterin diphosphate (R03503, EC 2.7.6.3). Catalysed by 2-amino-4-hydroxy-6-hydroxymethyldihydropteridine diphosphokinase: JV59_01320, JV59_01530, JV59_28005.
9. From the product of step 7: 6-(Hydroxymethyl)-7,8-dihydropterin <=> Dihydropteroate. 6-(Hydroxymethyl)-7,8-dihydropterin + 4-Aminobenzoate <=> Dihydropteroate + H2O (R03066, EC 2.5.1.15). Catalysed by dihydropteroate synthase: folP (JV59_01735).
10. From the product of step 8: 6-Hydroxymethyl-7,8-dihydropterin diphosphate <=> Dihydropteroate. 6-Hydroxymethyl-7,8-dihydropterin diphosphate + 4-Aminobenzoate <=> Diphosphate + Dihydropteroate (R03067, EC 2.5.1.15). Catalysed by dihydropteroate synthase: folP.
11. Dihydropteroate <=> Dihydrofolate. ATP + Dihydropteroate + L-Glutamate <=> ADP + Orthophosphate + Dihydrofolate (R02237, EC 6.3.2.12, 6.3.2.17). Catalysed by dihydrofolate synthase / folylpolyglutamate synthase: JV59_35070.
12. Dihydrofolate <=> Tetrahydrofolate. Tetrahydrofolate + NAD+ <=> Dihydrofolate + NADH + H+ (R00936, EC 1.5.1.3). Catalysed by dihydrofolate reductase: JV59_01185; dihydromonapterin reductase / dihydrofolate reductase: JV59_27990. Alternatively: Tetrahydrofolate + NADP+ <=> Dihydrofolate + NADPH + H+ (R00939, EC 1.5.1.3). Catalysed by dihydrofolate reductase: JV59_01185; dihydromonapterin reductase / dihydrofolate reductase: JV59_27990.

Reaction sequence 4
1. 5-Phospho-alpha-D-ribose 1-diphosphate <=> 1-(5-Phospho-D-ribosyl)-ATP. 1-(5-Phospho-D-ribosyl)-ATP + Diphosphate <=> ATP + 5-Phospho-alpha-D-ribose 1-diphosphate (R01071, EC 2.4.2.17). Catalysed by ATP phosphoribosyltransferase: hisG (JV59_28920).
2. 1-(5-Phospho-D-ribosyl)-ATP <=> Phosphoribosyl-AMP. 1-(5-Phospho-D-ribosyl)-ATP + H2O <=> Phosphoribosyl-AMP + Diphosphate (R04035, EC 3.6.1.31). Catalysed by phosphoribosyl-AMP cyclohydrolase / phosphoribosyl-ATP pyrophosphohydrolase: JV59_28955.
3. Phosphoribosyl-AMP <=> 5-(5-Phospho-D-ribosylaminoformimino)-1-(5-phosphoribosyl)-imidazole-4-carboxamide. Phosphoribosyl-AMP + H2O <=> 5-(5-Phospho-D-ribosylaminoformimino)-1-(5-phosphoribosyl)-imidazole-4-carboxamide (R04037, EC 3.5.4.19). Catalysed by phosphoribosyl-AMP cyclohydrolase / phosphoribosyl-ATP pyrophosphohydrolase: JV59_28955.
4. 5-(5-Phospho-D-ribosylaminoformimino)-1-(5-phosphoribosyl)-imidazole-4-carboxamide <=> N-(5'-Phospho-D-1'-ribulosylformimino)-5-amino-1-(5''-phospho-D-ribosyl)-4-imidazolecarboxamide (R04640, EC 5.3.1.16). Catalysed by phosphoribosylformimino-5-aminoimidazole carboxamide ribotide isomerase: JV59_28945.
5. N-(5'-Phospho-D-1'-ribulosylformimino)-5-amino-1-(5''-phospho-D-ribosyl)-4-imidazolecarboxamide <=> D-erythro-1-(Imidazol-4-yl)glycerol 3-phosphate. N-(5'-Phospho-D-1'-ribulosylformimino)-5-amino-1-(5''-phospho-D-ribosyl)-4-imidazolecarboxamide + L-Glutamine <=> D-erythro-1-(Imidazol-4-yl)glycerol 3-phosphate + 1-(5'-Phosphoribosyl)-5-amino-4-imidazolecarboxamide + L-Glutamate (R04558, EC 4.3.2.10). Catalysed by imidazole glycerol-phosphate synthase subunit HisF: JV59_28950; imidazole glycerol-phosphate synthase subunit HisH: JV59_28940.
6. D-erythro-1-(Imidazol-4-yl)glycerol 3-phosphate <=> 3-(Imidazol-4-yl)-2-oxopropyl phosphate. D-erythro-1-(Imidazol-4-yl)glycerol 3-phosphate <=> 3-(Imidazol-4-yl)-2-oxopropyl phosphate + H2O (R03457, EC 4.2.1.19). Catalysed by imidazoleglycerol-phosphate dehydratase / histidinol-phosphatase: JV59_28935.
7. 3-(Imidazol-4-yl)-2-oxopropyl phosphate <=> L-Histidinol phosphate. L-Histidinol phosphate + 2-Oxoglutarate <=> 3-(Imidazol-4-yl)-2-oxopropyl phosphate + L-Glutamate (R03243, EC 2.6.1.9). Catalysed by histidinol-phosphate aminotransferase: JV59_28930.
8. L-Histidinol phosphate <=> L-Histidinol. L-Histidinol phosphate + H2O <=> L-Histidinol + Orthophosphate (R03013, EC 3.1.3.15). Catalysed by imidazoleglycerol-phosphate dehydratase / histidinol-phosphatase: JV59_28935.
9. L-Histidinol <=> L-Histidinal. L-Histidinol + NAD+ <=> L-Histidinal + NADH + H+ (R03012, EC 1.1.1.23). Catalysed by histidinol dehydrogenase: hisD (JV59_28925).
10. L-Histidinal <=> L-Histidine. L-Histidinal + H2O + NAD+ <=> L-Histidine + NADH + H+ (R01163, EC 1.1.1.23). Catalysed by histidinol dehydrogenase: hisD.

Reaction sequence 5
1. ADP <=> dADP. dADP + Thioredoxin disulfide + H2O <=> Thioredoxin + ADP (R02017, EC 1.17.4.1). Catalysed by ribonucleoside-diphosphate reductase alpha chain: JV59_20890; ribonucleoside-diphosphate reductase beta chain: JV59_30290.
2. dADP <=> dATP. ATP + dADP <=> ADP + dATP (R01137, EC 2.7.4.6). Catalysed by nucleoside-diphosphate kinase: JV59_36410.
3. New starting compound: GDP <=> dGDP. dGDP + Thioredoxin disulfide + H2O <=> GDP + Thioredoxin (R02019, EC 1.17.4.1). Catalysed by ribonucleoside-diphosphate reductase alpha chain: JV59_20890; ribonucleoside-diphosphate reductase beta chain: JV59_30290.
4. dGDP <=> dGTP. ATP + dGDP <=> ADP + dGTP (R01857, EC 2.7.4.6). Catalysed by nucleoside-diphosphate kinase: JV59_36410.
5. New starting compound: CDP <=> dCDP. dCDP + Thioredoxin disulfide + H2O <=> Thioredoxin + CDP (R02024, EC 1.17.4.1). Catalysed by ribonucleoside-diphosphate reductase alpha chain: JV59_20890; ribonucleoside-diphosphate reductase beta chain: JV59_30290.
6. dCDP <=> dCTP. ATP + dCDP <=> ADP + dCTP (R02326, EC 2.7.4.6). Catalysed by nucleoside-diphosphate kinase: JV59_36410.
7. New starting compound: UDP <=> dUDP. dUDP + Thioredoxin disulfide + H2O <=> Thioredoxin + UDP (R02018, EC 1.17.4.1). Catalysed by ribonucleoside-diphosphate reductase alpha chain: JV59_20890; ribonucleoside-diphosphate reductase beta chain: JV59_30290.
8. dUDP <=> dUTP. ATP + dUDP <=> ADP + dUTP (R02331, EC 2.7.4.6). Catalysed by nucleoside-diphosphate kinase: JV59_36410.

Reaction sequence 6
1. Oxaloacetate <=> Phosphoenolpyruvate. ATP + Oxaloacetate <=> ADP + Phosphoenolpyruvate + CO2 (R00341, EC 4.1.1.49). Catalysed by phosphoenolpyruvate carboxykinase (ATP): JV59_38925.
2. Phosphoenolpyruvate <=> 2-Phospho-D-glycerate. 2-Phospho-D-glycerate <=> Phosphoenolpyruvate + H2O (R00658, EC 4.2.1.11). Catalysed by enolase 1/2/3: eno (JV59_36895).
3. 2-Phospho-D-glycerate <=> 3-Phospho-D-glycerate (R01518, EC 5.4.2.12). Catalysed by 2,3-bisphosphoglycerate-independent phosphoglycerate mutase: JV59_00290.
4. 3-Phospho-D-glycerate <=> 3-Phospho-D-glyceroyl phosphate. ATP + 3-Phospho-D-glycerate <=> ADP + 3-Phospho-D-glyceroyl phosphate (R01512, EC 2.7.2.3). Catalysed by phosphoglycerate kinase: JV59_01065.
5. 3-Phospho-D-glyceroyl phosphate <=> D-Glyceraldehyde 3-phosphate. D-Glyceraldehyde 3-phosphate + Orthophosphate + NAD+ <=> 3-Phospho-D-glyceroyl phosphate + NADH + H+ (R01061, EC 1.2.1.12). Catalysed by glyceraldehyde 3-phosphate dehydrogenase (phosphorylating): JV59_17460, JV59_28270.
6. D-Glyceraldehyde 3-phosphate <=> Glycerone phosphate (R01015, EC 5.3.1.1). Catalysed by triosephosphate isomerase (TIM): JV59_00190.
7. Glycerone phosphate + D-Glyceraldehyde 3-phosphate <=> D-Fructose 1,6-bisphosphate. D-Fructose 1,6-bisphosphate <=> Glycerone phosphate + D-Glyceraldehyde 3-phosphate (R01068, EC 4.1.2.13). Catalysed by fructose-bisphosphate aldolase, class II: JV59_01070, JV59_29615.
8. D-Fructose 1,6-bisphosphate <=> D-Fructose 6-phosphate. D-Fructose 1,6-bisphosphate + H2O <=> D-Fructose 6-phosphate + Orthophosphate (R00762, EC 3.1.3.11). Catalysed by fructose-1,6-bisphosphatase II: JV59_38400; fructose-1,6-bisphosphatase I: JV59_26230.

Reaction sequence 7
1. Oxaloacetate + Propanoyl-CoA <=> 2-Methylcitrate. 2-Methylcitrate + CoA <=> Propanoyl-CoA + Oxaloacetate + H2O (R00931, EC 2.3.3.5). Catalysed by 2-methylcitrate synthase: JV59_31860.
2. 2-Methylcitrate <=> 2-Methyl-trans-aconitate. 2-Methylcitrate <=> 2-Methyl-trans-aconitate + H2O (R11263, EC 4.2.1.117). Catalysed by 2-methylcitrate dehydratase (2-methyl-trans-aconitate forming): JV59_31855.
3. 2-Methyl-trans-aconitate <=> (Z)-But-2-ene-1,2,3-tricarboxylate (R11264, EC 5.3.3.-). Catalysed by 2-methylaconitate isomerase: JV59_31850.
4. (Z)-But-2-ene-1,2,3-tricarboxylate <=> (2S,3R)-3-Hydroxybutane-1,2,3-tricarboxylate. (2S,3R)-3-Hydroxybutane-1,2,3-tricarboxylate <=> (Z)-But-2-ene-1,2,3-tricarboxylate + H2O (R04425, EC 4.2.1.99). Catalysed by aconitate hydratase 2 / 2-methylisocitrate dehydratase: JV59_01570.
5. (2S,3R)-3-Hydroxybutane-1,2,3-tricarboxylate <=> Succinate. (2S,3R)-3-Hydroxybutane-1,2,3-tricarboxylate <=> Pyruvate + Succinate (R00409, EC 4.1.3.30). Catalysed by methylisocitrate lyase: prpB (JV59_31865).
6. Succinate <=> Fumarate. Quinone + Succinate <=> Hydroquinone + Fumarate (R02164, EC 1.3.5.1). Catalysed by succinate dehydrogenase flavoprotein subunit: sdhA (JV59_35505); succinate dehydrogenase iron-sulfur subunit: sdhB (JV59_35500); succinate dehydrogenase membrane anchor subunit: sdhD (JV59_35510); succinate dehydrogenase iron-sulfur subunit: JV59_38320; succinate dehydrogenase subunit D: JV59_38330.
7. Fumarate <=> (S)-Malate. (S)-Malate <=> Fumarate + H2O (R01082, EC 4.2.1.2). Catalysed by fumarate hydratase, class I: JV59_33025; fumarate hydratase, class II: aspA (JV59_20695).
8. (S)-Malate <=> Oxaloacetate. (S)-Malate + NAD+ <=> Oxaloacetate + NADH + H+ (R00342, EC 1.1.1.37). Catalysed by malate dehydrogenase: JV59_37375.

Reaction sequence 8
1. Oxaloacetate + Acetyl-CoA <=> Citrate. Citrate + CoA <=> Acetyl-CoA + H2O + Oxaloacetate (R00351, EC 2.3.3.1, 2.3.3.5). Catalysed by citrate synthase: gltA (JV59_35520); 2-methylcitrate synthase: JV59_31860.
2. Citrate <=> Isocitrate. Citrate <=> cis-Aconitate + H2O (R01325, EC 4.2.1.3). Catalysed by aconitate hydratase 2 / 2-methylisocitrate dehydratase: JV59_01570. Then: Isocitrate <=> cis-Aconitate + H2O (R01900, EC 4.2.1.3). Catalysed by aconitate hydratase 2 / 2-methylisocitrate dehydratase: JV59_01570. Alternatively: Citrate <=> Isocitrate (R01324, EC 4.2.1.3). Catalysed by aconitate hydratase 2 / 2-methylisocitrate dehydratase: JV59_01570.
3. Isocitrate <=> 2-Oxoglutarate. Isocitrate + NADP+ <=> Oxalosuccinate + NADPH + H+ (R01899, EC 1.1.1.42). Catalysed by isocitrate dehydrogenase: JV59_28480. Then: Oxalosuccinate <=> 2-Oxoglutarate + CO2 (R00268, EC 1.1.1.42). Catalysed by isocitrate dehydrogenase: JV59_28480. Alternatively: Isocitrate + NADP+ <=> 2-Oxoglutarate + CO2 + NADPH + H+ (R00267, EC 1.1.1.42). Catalysed by isocitrate dehydrogenase: JV59_28480.

Reaction sequence 9 (genes listed for only part of it)
1. L-Glutamate <=> L-Glutamyl-tRNA(Glu). tRNA(Glu) + L-Glutamate + ATP <=> L-Glutamyl-tRNA(Glu) + Diphosphate + AMP (R05578, EC 6.1.1.17). Catalysed by glutamyl-tRNA synthetase: JV59_02975.
2. L-Glutamyl-tRNA(Glu) <=> (S)-4-Amino-5-oxopentanoate. L-Glutamyl-tRNA(Glu) + NADPH + H+ <=> (S)-4-Amino-5-oxopentanoate + tRNA(Glu) + NADP+ (R04109, EC 1.2.1.70). Catalysed by glutamyl-tRNA reductase: hemA (JV59_27490).
3. (S)-4-Amino-5-oxopentanoate <=> 5-Aminolevulinate. 5-Aminolevulinate <=> (S)-4-Amino-5-oxopentanoate (R02272, EC 5.4.3.8). Catalysed by glutamate-1-semialdehyde 2,1-aminomutase: JV59_01670, JV59_38540.
4. 5-Aminolevulinate <=> Porphobilinogen. Reaction R00036.
5. Porphobilinogen <=> Hydroxymethylbilane. 4 Porphobilinogen + H2O <=> Hydroxymethylbilane + 4 Ammonia (R00084, EC 2.5.1.61). Catalysed by hydroxymethylbilane synthase: hemC (JV59_39965).
6. Hydroxymethylbilane <=> Uroporphyrinogen III. Hydroxymethylbilane <=> Uroporphyrinogen III + H2O (R03165, EC 4.2.1.75). Catalysed by uroporphyrinogen-III synthase: JV59_39960.
7. Uroporphyrinogen III <=> Coproporphyrinogen III. Uroporphyrinogen III <=> Coproporphyrinogen III + 4 CO2 (R03197, EC 4.1.1.37). Catalysed by uroporphyrinogen decarboxylase: hemE (JV59_00270).
8. Coproporphyrinogen III <=> Protoporphyrinogen IX. Reaction R03220 or R06895.
9. Protoporphyrinogen IX <=> Protoporphyrin. Reaction R03222 or R09489 or R12605.
10. Protoporphyrin <=> Heme. Reaction R00310.

Reaction sequence 10 (genes listed for only part of it)
1. GTP <=> 2,5-Diamino-6-(5-phospho-D-ribosylamino)pyrimidin-4(3H)-one. GTP + 4 H2O <=> Formate + 2,5-Diamino-6-(5-phospho-D-ribosylamino)pyrimidin-4(3H)-one + 2 Orthophosphate (R00425, EC 3.5.4.25). Catalysed by GTP cyclohydrolase II: JV59_32970; 3,4-dihydroxy 2-butanone 4-phosphate synthase / GTP cyclohydrolase II: JV59_02410.
2. 2,5-Diamino-6-(5-phospho-D-ribosylamino)pyrimidin-4(3H)-one <=> 5-Amino-6-(5'-phosphoribosylamino)uracil. 2,5-Diamino-6-(5-phospho-D-ribosylamino)pyrimidin-4(3H)-one + H2O <=> 5-Amino-6-(5'-phosphoribosylamino)uracil + Ammonia (R03459, EC 3.5.4.26). Catalysed by diaminohydroxyphosphoribosylaminopyrimidine deaminase / 5-amino-6-(5-phosphoribosylamino)uracil reductase: ribD (JV59_02400).
3. 5-Amino-6-(5'-phosphoribosylamino)uracil <=> 5-Amino-6-(5'-phospho-D-ribitylamino)uracil. 5-Amino-6-(5'-phospho-D-ribitylamino)uracil + NADP+ <=> 5-Amino-6-(5'-phosphoribosylamino)uracil + NADPH + H+ (R03458, EC 1.1.1.193). Catalysed by diaminohydroxyphosphoribosylaminopyrimidine deaminase / 5-amino-6-(5-phosphoribosylamino)uracil reductase: ribD.
4. 5-Amino-6-(5'-phospho-D-ribitylamino)uracil <=> 5-Amino-6-(1-D-ribitylamino)uracil. Reaction R07280.
5. New starting compound: D-Ribulose 5-phosphate <=> L-3,4-Dihydroxybutan-2-one 4-phosphate. D-Ribulose 5-phosphate <=> L-3,4-Dihydroxybutan-2-one 4-phosphate + Formate (R07281, EC 4.1.99.12). Catalysed by 3,4-dihydroxy 2-butanone 4-phosphate synthase / GTP cyclohydrolase II: JV59_02410.

Name of this pathway: Metabolic pathways - Vibrio coralliilyticus OCN014
KEGG pathway vct01100
Class: Pathway map
